A KEGG organism pathway
Organism: Treponema pallidum subsp. pallidum Mexico A (Prokaryotes > Bacteria > Spirochaetota > Treponema)
The steps and any description are KEGG's general ones. This genome's genes are matched to them by orthology.

Reactions
Pyruvate => Acetyl-CoA. 2 Reduced ferredoxin + Acetyl-CoA + CO2 + 2 H+ <=> 2 Oxidized ferredoxin + Pyruvate + CoA (R01196, EC 1.2.7.1). Catalysed by pyruvate-ferredoxin/flavodoxin oxidoreductase: TPAMA_0939.
Glutaconyl-1-CoA => Crotonoyl-CoA. Glutaconyl-1-CoA <=> Crotonoyl-CoA + CO2 (R03028, EC 1.3.8.6, 7.2.4.5). Catalysed by carboxybiotin decarboxylase: oadB (TPAMA_0057).

The pathway described above: Butanoate metabolism - Treponema pallidum subsp. pallidum Mexico A
KEGG pathway tpo00650
Class: Metabolism > Carbohydrate metabolism
